A KEGG organism pathway
Organism: Bacillus sp. WP8 (Prokaryotes > Bacteria > Bacilli > Bacillus)
The steps and any description are KEGG's general ones. This genome's genes are matched to them by orthology.

Reaction sequence 1:
(1) L-Aspartate => Iminoaspartate. L-Aspartate + Oxygen <=> Iminoaspartate + Hydrogen peroxide (R00481, EC 1.4.3.16). Catalysed by L-aspartate oxidase: QR42_12280.
(2) Iminoaspartate => Quinolinate. Quinolinate + 2 H2O + Orthophosphate <=> Iminoaspartate + Glycerone phosphate (R04292, EC 2.5.1.72). Catalysed by quinolinate synthase: QR42_12270.
(3) Quinolinate => Nicotinate D-ribonucleotide. Nicotinate D-ribonucleotide + Diphosphate + CO2 <=> Quinolinate + 5-Phospho-alpha-D-ribose 1-diphosphate (R03348, EC 2.4.2.19). Catalysed by nicotinate-nucleotide pyrophosphorylase (carboxylating): QR42_12275.
(4) Nicotinate D-ribonucleotide <=> Deamino-NAD+. ATP + Nicotinate D-ribonucleotide <=> Diphosphate + Deamino-NAD+ (R03005, EC 2.7.7.18). Catalysed by nicotinate-nucleotide adenylyltransferase: QR42_11595.
(5) Deamino-NAD+ => NAD+. ATP + Deamino-NAD+ + Ammonia <=> AMP + Diphosphate + NAD+ (R00189, EC 6.3.1.5). Catalysed by NAD+ synthase: QR42_01755.

Further reactions:
  Succinate semialdehyde => Succinate. Succinate semialdehyde + NAD+ + H2O <=> Succinate + NADH + H+ (R00713, EC 1.2.1.16). Catalysed by succinate-semialdehyde dehydrogenase / glutarate-semialdehyde dehydrogenase: gabD (QR42_02185).
  Succinate semialdehyde => Succinate. Succinate semialdehyde + NADP+ + H2O <=> Succinate + NADPH + H+ (R00714, EC 1.2.1.16, 1.2.1.79). Catalysed by succinate-semialdehyde dehydrogenase / glutarate-semialdehyde dehydrogenase: gabD.
  Nicotinate D-ribonucleotide <=> Nicotinate. Nicotinate D-ribonucleotide + Diphosphate + ADP + Orthophosphate <=> Nicotinate + 5-Phospho-alpha-D-ribose 1-diphosphate + ATP + H2O + H+ (R01724, EC 6.3.4.21). Catalysed by nicotinate phosphoribosyltransferase: QR42_14425.
  Nicotinate D-ribonucleotide => Nicotinate D-ribonucleoside. Nicotinate D-ribonucleotide + H2O <=> Nicotinate D-ribonucleoside + Orthophosphate (R03346, EC 3.1.3.5). Catalysed by 2',3'-cyclic-nucleotide 2'-phosphodiesterase / 3'-nucleotidase / 5'-nucleotidase: cpdB (QR42_03795).
  Nicotinate D-ribonucleoside <=> Nicotinate. Nicotinate D-ribonucleoside + Orthophosphate <=> Nicotinate + alpha-D-Ribose 1-phosphate + H+ (R02295, EC 2.4.2.1). Catalysed by purine-nucleoside phosphorylase: QR42_10525; purine-nucleoside phosphorylase: QR42_09585.
  Nicotinamide D-ribonucleotide <=> NAD+. ATP + Nicotinamide D-ribonucleotide <=> Diphosphate + NAD+ (R00137, EC 2.7.7.18). Catalysed by nicotinate-nucleotide adenylyltransferase: QR42_11595.
  NAD+ => NADP+. ATP + NAD+ <=> ADP + NADP+ (R00104, EC 2.7.1.23). Catalysed by NAD+ kinase: ppnK (QR42_05625), ppnK (QR42_13040).
  NAD+ => Nicotinamide. NAD+ + Histone N6-acetyl-L-lysine + H2O <=> Nicotinamide + Histone-L-lysine + O-Acetyl-ADP-ribose + H+ (R10633, EC 2.3.1.286). Catalysed by NAD-dependent protein deacetylase/lipoamidase: QR42_04740.
  NAD+ => Nicotinamide. NAD+ + Protein N6-acetyl-L-lysine + H2O <=> Nicotinamide + Protein lysine + O-Acetyl-ADP-ribose + H+ (R10634, EC 2.3.1.286). Catalysed by NAD-dependent protein deacetylase/lipoamidase: QR42_04740.
  Nicotinamide D-ribonucleotide => Nicotinamide-beta-riboside. Nicotinamide D-ribonucleotide + H2O <=> Nicotinamide-beta-riboside + Orthophosphate (R02323, EC 3.1.3.5). Catalysed by 2',3'-cyclic-nucleotide 2'-phosphodiesterase / 3'-nucleotidase / 5'-nucleotidase: cpdB.
  Nicotinamide-beta-riboside <=> Nicotinamide. Nicotinamide-beta-riboside + Orthophosphate <=> Nicotinamide + alpha-D-Ribose 1-phosphate (R02294, EC 2.4.2.1). Catalysed by purine-nucleoside phosphorylase: QR42_10525; purine-nucleoside phosphorylase: QR42_09585.

This pathway is Nicotinate and nicotinamide metabolism - Bacillus sp. WP8.
KEGG pathway bacw00760
Class: Metabolism > Metabolism of cofactors and vitamins

Modules complete in this genome:
  NAD biosynthesis, aspartate => quinolinate => NAD (M00115)
